Organism: Bos taurus
Category: Metabolic
Propagated by homology from PW024514

Summary
A triglyceride (TG, triacylglycerol, TAG, or triacylglyceride) is an ester derived from glycerol and three fatty acids. Triglycerides are the main constituents of body fat in humans and other animals, as well as vegetable fat. They are also present in the blood to enable the bidirectional transference of adipose fat and blood glucose from the liver, and are a major component of human skin oils. (Wikipedia) De novo biosynthesis of triglycerides is also known as the phosphatidic acid pathway, and it is mainly associated with the liver and adipose tissue. All membrane-localized enzymes are coloured dark green in the image. First, dihydroxyacetone phosphate (or glycerone phosphate) from glycolysis is used by the cytosolic enzyme glycerol-3-phosphate dehydrogenase [NAD(+)] to synthesize sn-glycerol 3-phosphate. Second, the mitochondrial outer membrane enzyme glycerol-3-phosphate acyltransferase esterifies an acyl-group to the sn-1 position of sn-glycerol 3-phosphate to form 1-acyl-sn-glycerol 3-phosphate (lysophosphatidic acid or LPA). The next three steps are localized to the endoplasmic reticulum membrane. The enzyme 1-acyl-sn-glycerol-3-phosphate acyltransferase converts LPA into phosphatidic acid (1,2-diacyl-sn-glycerol 3-phosphate) by esterifying an acyl-group to the sn-2 position of the glycerol backbone. Next, magnesium-dependent phosphatidate phosphatase catalyzes the conversion of phosphatidic acid into diacylglycerol. Last, the enzyme diacylglycerol O-acyltransferase synthesizes triacylglycerol from diacylglycerol and a fatty acyl-CoA.

Reactions among these elements
1. Dihydroxyacetone phosphate + NADH => Glycerol 3-phosphate + NAD; enzyme: Glycerol-3-phosphate dehydrogenase [NAD(+)], cytoplasmic (GPD1)
2. Erucoyl-CoA + Glycerol 3-phosphate => Coenzyme A + LysoPA(22:1(13Z)/0:0); enzyme: Glycerol-3-phosphate acyltransferase (GNPAT)
3. LysoPA(22:1(13Z)/0:0) + Arachidonyl-CoA => Coenzyme A + PA(22:1(13Z)/20:4(5Z,8Z,11Z,14Z)); enzyme: 1-Acyl-sn-glycerol-3-phosphate acyltransferase
4. PA(22:1(13Z)/20:4(5Z,8Z,11Z,14Z)) + Water => DG(22:1(13Z)/20:4(5Z,8Z,11Z,14Z)/0:0) + Phosphate; enzyme: Phosphatidate phosphatase
5. DG(22:1(13Z)/20:4(5Z,8Z,11Z,14Z)/0:0) + Linoleoyl-CoA => TG(22:1(13Z)/20:4(5Z,8Z,11Z,14Z)/18:2(9Z,12Z)) + Coenzyme A; enzyme: Diacylglycerol O-acyltransferase

Proteins
Glycerol-3-phosphate dehydrogenase [NAD(+)], cytoplasmic (GPD1, Q5EA88)

Metabolites
Arachidonyl-CoA; Coenzyme A; DG(22:1(13Z)/20:4(5Z,8Z,11Z,14Z)/0:0); Dihydroxyacetone phosphate; Erucoyl-CoA; Glycerol 3-phosphate; Hydrogen Ion; Linoleoyl-CoA; LysoPA(22:1(13Z)/0:0); NAD; NADH; PA(22:1(13Z)/20:4(5Z,8Z,11Z,14Z)); Phosphate; TG(22:1(13Z)/20:4(5Z,8Z,11Z,14Z)/18:2(9Z,12Z)); Water

Pathway: De Novo Triacylglycerol Biosynthesis TG(22:1(13Z)/20:4(5Z,8Z,11Z,14Z)/18:2(9Z,12Z)) (PW157830)